Pathway: Cationic antimicrobial peptide (CAMP) resistance - Campylobacter subantarcticus LMG 24377
KEGG pathway csf01503
Organism: Campylobacter subantarcticus LMG 24377 (Prokaryotes > Bacteria > Campylobacterota > Campylobacter)
The steps and any description are KEGG's general ones. This genome's genes are matched to them by orthology.
Class: Human Diseases > Drug resistance: antimicrobial

[Interactions and regulation (reference wiring, genes placed by orthology)]
- cmeA binds cmeB.
- lpxA activates KDO2-lipid A.

[Genes]
- eptA (CSUB8523_0049): lipidA/FlgG phosphoethanolamine transferase [K03760; EC 2.7.8.43]
- amiA (CSUB8523_0745): N-acetylmuramoyl-L-alanine amidase [K01448; EC 3.5.1.28]
- htrA (CSUB8523_0917): periplasmic heat shock serine protease HtrA, Do family [K04771; EC 3.4.21.107]
- cmeA (CSUB8523_1871): multidrug efflux system CmeABC, periplasmic fusion protein CmeA [K03585]
- cmeB (CSUB8523_1872): multidrug efflux system CmeABC, inner membrane drug transporter CmeB [K18138]
- lpxA (CSUB8523_1686): UDP-N-acetylglucosamine acyltransferase [K00677; EC 2.3.1.129]
